Cell Wall/Membrane/Envelope Metabolism in an organism or community that the file does not name
Subsystem of 638 (emmaatlls/git_repository_emma), a genome-scale metabolic model of an organism or community that the file does not name. It holds 3 reactions and 2 genes.
The model file names no subsystems; reactions are grouped by the subsystem or pathway that their identifiers have in BiGG, VMH, KEGG or MetaCyc, so a group may be only a fragment of its pathway.

- CTP + Glycerol 3-phosphate + H+ -> CDPglycerol + Diphosphate in the cytosol. Glycerol-3-phosphate cytidylyltransferase, encoded by PIEJJB_01139.
- Phosphoenolpyruvate + UDP-N-acetyl-D-glucosamine -> Phosphate + UDP-N-acetyl-3-O-(1-carboxyvinyl)-D-glucosamine in the cytosol. UDP-N-acetylglucosamine 1-carboxyvinyltransferase, encoded by PIEJJB_00859.
- Undecaprenyl-diphospho-N-acetylmuramoyl-L-alanyl-gamma-D-glutamyl-L-lysyl-D-alanyl-D-alanine + UDP-N-acetyl-D-glucosamine <-> Undecaprenyl-diphospho-N-acetylmuramoyl-(N-acetylglucosamine)-L-alanyl-gamma-D-glutamyl-L-lysyl-D-alanyl-D-alanine + UDP + H+ in the cytosol. UDP-N-acetylglucosamine-N-acetylmuramyl-(pentapeptide)pyrophosphoryl-undecaprenol N-acetylglucosamine transferase, no gene assigned.